Folate Biosynthesis (SMP0428898)

Organism: Dyadobacter beijingensis DSM 21582
Category: Metabolite Pathway / Metabolic
Propagated by homology from SMP0000925

Summary:
The biosynthesis of folic acid begins as a product of purine nucleotides de novo biosynthesis pathway. Purine nucleotides are involved in a reaction with water through a GTP cyclohydrolase 1 protein complex, resulting in a hydrogen ion, formic acid and 7,8-dihydroneopterin 3-triphosphate. The latter compound is dephosphorylated through a dihydroneopterin triphosphate pyrophosphohydrolase resulting in the release of a pyrophosphate, hydrogen ion and 7,8-dihydroneopterin 3-phosphate. The latter product reacts with water spontaneously resulting in the release of a phosphate and a 7,8 -dihydroneopterin. 7,8 -dihydroneopterin reacts with a dihydroneopterin aldolase, releasing a glycoaldehyde and 6-hydroxymethyl-7,9-dihydropterin. Continuing, 6-hydroxymethyl-7,9-dihydropterin is phosphorylated with a ATP-driven 6-hydroxymethyl-7,8-dihydropterin pyrophosphokinase resulting in a (2-amino-4-hydroxy-7,8-dihydropteridin-6-yl)methyl diphosphate. Chorismate is metabolized by reacting with L-glutamine through a 4-amino-4-deoxychorismate synthase resulting in L-glutamic acid and 4-amino-4-deoxychorismate. The latter product is then catalyzed via an aminodeoxychorismate lyase resulting in pyruvic acid, hydrogen ion and p-aminobenzoic acid. (2-amino-4-hydroxy-7,8-dihydropteridin-6-yl)methyl diphosphate and p-aminobenzoic acid react with the help of a dihydropteroate synthase resulting in pyrophosphate and 7,8-dihydropteroic acid. This compound then reacts with L-glutamic acid through an ATP driven bifunctional folylpolyglutamate synthease / dihydrofolate synthease resulting in a 7,8-dihydrofolate monoglutamate. 7,8-dihydrofolate monoglutamate is then reduced via a NADPH mediated dihydrofolate reductase resulting in a tetrahydrofate which will continue and become a metabolite of the folate pathway